Alternate Carbon Metabolism in Zymomonas mobilis subsp. mobilis ZM4 = ATCC 31821
Subsystem of iZM4_478 (danlab-uw/zmRBA), a genome-scale metabolic model of Zymomonas mobilis subsp. mobilis ZM4 = ATCC 31821. It holds 28 reactions and 28 genes.

1. 2-dehydro-D-gluconate reductase, EC 1.1.99.3
   D-Gluconate + NAD+ -> 2-Dehydro-D-gluconate + H+ + NADH  (cytoplasm)
   Genes: ZMO0788 or ZMO1284

2. arabinose-5-phosphate isomerase, EC 5.3.1.13
   D-Ribulose 5-phosphate <-> D-Arabinose 5-phosphate  (cytoplasm)
   Genes: ZMO1530

3. N-acetylmuramate 6-phosphate hydrolase, EC 4.2.1.126
   N-acetylmuramate 6-phosphate + H2O -> N-Acetyl-D-glucosamine 6-phosphate + D-Lactate  (cytoplasm)
   Genes: ZMO1294

4. N-acetylglucosamine-6-phosphate deacetylase, EC 3.5.1.25
   N-Acetyl-D-glucosamine 6-phosphate + H2O -> Acetate + D-Glucosamine 6-phosphate  (cytoplasm)
   Genes: ZMO0962

5. alcohol dehydrogenase (glycerol), EC 1.1.1.1
   D-Glyceraldehyde + H+ + NADH <-> Glycerol + NAD+  (cytoplasm)
   Genes: ZMO1722

6. Allose 6-phosphate isomerase, EC 5.3.1.6
   D-Allose 6-phosphate <-> Allulose 6-phosphate  (cytoplasm)
   Genes: ZMO1200

7. beta-fructofuranosidase, EC 3.2.1.26
   H2O + Sucrose 6-phosphate -> D-Fructose + D-Glucose 6-phosphate  (cytoplasm)
   Genes: ZMO0942

8. hexokinase (D-fructose:ATP), EC 2.7.1.1
   ATP + D-Fructose -> ADP + D-Fructose 6-phosphate + H+  (cytoplasm)
   Genes: ZMO1719

9. mannose-6-phosphate isomerase, EC 5.3.1.8
   D-Mannose 6-phosphate <-> D-Fructose 6-phosphate  (cytoplasm)
   Genes: ZMO1233

10. Mannitol dehydrogenase (fructose), EC 1.1.1.11, 1.1.1.67
   D-Mannitol + NAD+ <-> D-Fructose + H+ + NADH  (cytoplasm)
   Genes: ZMO1449

11. phosphoglucomutase, EC 5.4.2.2
   D-Glucose 1-phosphate <-> D-Glucose 6-phosphate  (cytoplasm)
   Genes: ZMO0442

12. beta-fructofuranosidase, EC 3.2.1.26
   H2O + Sucrose -> D-Fructose + D-Glucose  (extracellular)
   Genes: ZMO0375

13. beta-fructofuranosyl transferase, EC 2.4.1.10
   H2O + Sucrose -> D-Glucose + Levan  (extracellular)
   Genes: ZMO0374

14. glycerol-2-phosphate phosphatase, EC 3.1.3.19
   Glycerol 2-phosphate + H2O -> Glycerol + Phosphate  (cytoplasm)
   Genes: ZMO0329

15. glycerol-3-phosphate dehydrogenase (NADP), EC 1.1.1.94
   Glycerol 3-phosphate + NADP+ <-> Dihydroxyacetone phosphate + H+ + NADPH  (cytoplasm)
   Genes: ZMO1905

16. aldose-1-epimerase, EC 5.1.3.3
   beta D-Galactose -> D-Galactose  (periplasm)
   Genes: ZMO0889

17. gluconokinase, EC 2.7.1.12
   ATP + D-Gluconate -> 6-Phospho-D-gluconate + ADP + H+  (cytoplasm)
   Genes: ZMO1757

18. Hydroxypyruvate reductase (NADH), EC 1.1.1.26, 1.1.1.29, 1.1.1.81
   H+ + Hydroxypyruvate + NADH -> (R)-Glycerate + NAD+  (cytoplasm)
   Genes: ZMO1883

19. Hydroxypyruvate reductase (NADPH), EC 1.1.1, 1.1.1.79, 1.1.1.81
   H+ + Hydroxypyruvate + NADPH -> (R)-Glycerate + NADP+  (cytoplasm)
   Genes: ZMO1883

20. b-galactosidase, EC 3.2.1.23
   H2O + Lactose -> D-Galactose + D-Glucose  (cytoplasm)
   Genes: ZMO0904

21. maltose O-acetyltransferase, EC 2.3.1.79
   Acetyl-CoA + Maltose <-> Acetyl-maltose + CoA  (cytoplasm)
   Genes: ZMO1806

22. Mannitol dehydrogenase, EC 1.1.1.255
   D-Mannitol + NAD+ <-> H+ + D-Mannose + NADH  (cytoplasm)
   Genes: ZMO1449

23. 2-Oxobutanoate formate lyase, EC 2.3.1, 2.3.1.54
   2-Oxobutanoate + CoA -> Formate + Propanoyl-CoA  (cytoplasm)
   Genes: ZMO1569 and ZMO1570

24. Phosphoglycolate phosphatase, EC 3.1.3.18
   2-Phosphoglycolate + H2O -> Glycolate + Phosphate  (cytoplasm)
   Genes: ZMO0497 or ZMO1805

25. Phytase (periplasm)
   6 H2O + myo-Inositol hexakisphosphate -> myo-Inositol + 6 Phosphate  (periplasm)
   Genes: ZMO0061

26. phosphomannomutase, EC 5.4.2.8
   D-Mannose 1-phosphate <-> D-Mannose 6-phosphate  (cytoplasm)
   Genes: ZMO0339

27. D-sorbitol dehydrogenase, EC 1.1.99.21
   NAD+ + D-sorbitol -> H+ + NADH + L-sorbose  (cytoplasm)
   Genes: ZMO0788 or ZMO1284

28. Xylose reductase, EC 1.1.1.21, 1.1.1.307
   H+ + NADPH + D-Xylose <-> NADP+ + Xylitol  (cytoplasm)
   Genes: ZMO0976